One subsystem of BOFsensitivity_HTf1 (jdtibochab/sensitivityAnalysis), a genome-scale metabolic model of an organism or community that the file does not name: 5 reactions and 4 genes.

- AMP + Oxidized glutathione + H+ + HSO3 <=> Adenosine 5'-phosphosulfate + 2 Reduced glutathione in the chloroplast. AMP,sulfite:glutathione-disulfide oxidoreductase (adenosine-5'-phosphosulfate-forming), chloroplast (EC 1.8.4.9), encoded by maker_Scaffold_346-augustus-gene-0.126.
- Oxidized glutathione + Protein dithiol <=> 2 Reduced glutathione + Protein disulfide in the chloroplast. glutathione:protein-disulfide oxidoreductase (EC 1.8.4.2), encoded by maker_Scaffold_321-augustus-gene-0.111. Subcellular localization prediction methods determined that the reaction most likely takes place in the Chloroplast. High gene homology with C. variabilis was determined. Reaction from C. reinhardtii.
- AMP + Oxidized glutathione + H+ + HSO3 <=> Adenosine 5'-phosphosulfate + 2 Reduced glutathione in the mitochondria. AMP,sulfite:glutathione-disulfide oxidoreductase (adenosine-5'-phosphosulfate-forming), mitochondria (EC 1.8.4.9), encoded by maker_Scaffold_346-augustus-gene-0.126.
- AMP + Oxidized glutathione + H+ + HSO3 <=> Adenosine 5'-phosphosulfate + 2 Reduced glutathione in the cytoplasm. AMP,sulfite:glutathione-disulfide oxidoreductase (adenosine-5'-phosphosulfate-forming), cytosol (EC 1.8.4.9), encoded by maker_Scaffold_346-augustus-gene-0.126.
- 2 Reduced glutathione + Hydrogen peroxide => Oxidized glutathione + 2 H2O in the cytoplasm. glutathione:hydrogen-peroxide oxidoreductase (EC 1.11.1.9), encoded by (genemark_Scaffold_208-abinit-gene-0.38) or (maker_Scaffold_1196-augustus-gene-0.85). Subcellular localization prediction methods determined that the reaction most likely takes place in the Cytoplasm. High gene homology with C. variabilis was determined. Reaction from C. reinhardtii.

Subsystem: Glutathione metabolism